Lactobacillus paracasei strain Lpc-37 (Tjmoutinho/Lactobacillus): Pyruvate metabolism
Organism: Lacticaseibacillus paracasei
11 reactions and 20 genes.
The model file names no subsystems; reactions are grouped by the subsystem or pathway that their identifiers have in BiGG, VMH, KEGG or MetaCyc, so a group may be only a fragment of its pathway.

- 2 Cytochrome c3+ + D-Lactate <-> Pyruvate + 2 H+ + 2 Cytochrome c2+ in the cytosol. (R)-Lactate:ferricytochrome-c 2-oxidoreductase (EC 1.1.2.4), encoded by 1597_._137_._peg_._1021 or 1597_._137_._peg_._1973.
- O2 + Phosphate + Pyruvate + H+ -> CO2 + H2O2 + Acetylphosphate in the cytosol. Pyruvate:oxygen 2-oxidoreductase (phosphorylating) (EC 1.2.3.3), encoded by 1597_._137_._peg_._1006 or 1597_._137_._peg_._680.
- NAD + D-Lactate <-> NADH + Pyruvate + H+ in the cytosol. (R)-Lactate:NAD+ oxidoreductase (EC 1.1.1.28), encoded by (1597_._137_._peg_._1021 or 1597_._137_._peg_._1973) or (1597_._137_._peg_._1021 or 1597_._137_._peg_._1973).
- 2 Cytochrome c3+ + L-Lactate <-> Pyruvate + 2 H+ + 2 Cytochrome c2+ in the cytosol. (S)-Lactate:ferricytochrome-c 2-oxidoreductase (EC 1.1.2.3), encoded by 1597_._137_._peg_._1413 or 1597_._137_._peg_._1472 or 1597_._137_._peg_._197 or 1597_._137_._peg_._2570.
- ATP + Phosphate + Pyruvate <-> PPi + AMP + Phosphoenolpyruvate + 2 H+ in the cytosol. ATP:pyruvate,phosphate phosphotransferase (EC 2.7.9.1), encoded by 1597_._137_._peg_._1217.
- Acetyl-CoA + Formate <-> CoA + Pyruvate in the cytosol. Acetyl-CoA:formate C-acetyltransferase (EC 2.3.1.54), encoded by 1597_._137_._peg_._298 or 1597_._137_._peg_._300.
- Oxaloacetate + H+ -> CO2 + Pyruvate in the cytosol. oxaloacetate carboxy-lyase (pyruvate-forming) (EC 1.1.1.38, 1.1.1.40, 4.1.1.112), encoded by 1597_._137_._peg_._748 or 1597_._137_._peg_._756 or 1597_._137_._peg_._755 or 1597_._137_._peg_._388.
- H2O + NAD + L-Lactaldehyde <-> NADH + 2 H+ + L-Lactate in the cytosol. (S)-lactaldehyde:NAD+ oxidoreductase (EC 1.2.1.-, 1.2.1.21, 1.2.1.22), encoded by 1597_._137_._peg_._1292.
- L-Lactate <-> Formate + Acetaldehyde in the cytosol. (S)-lactate acetaldehyde-lyase (formate-forming) (EC 4.1.2.36), encoded by 1597_._137_._peg_._1833 or 1597_._137_._peg_._2116.
- NAD + L-Malate -> NADH + CO2 + Pyruvate in the cytosol. (S)-malate:NAD+ oxidoreductase (decarboxylating) (EC 1.1.1.38, 1.1.1.39), encoded by 1597_._137_._peg_._2689.
- NADP + L-Malate -> NADPH + CO2 + Pyruvate in the cytosol. (S)-Malate:NADP+ oxidoreductase(oxaloacetate-decarboxylating) (EC 1.1.1.40), encoded by 1597_._137_._peg_._1780.

Genes: 1597_._137_._peg_._1006, 1597_._137_._peg_._680, 1597_._137_._peg_._1021, 1597_._137_._peg_._1973, 1597_._137_._peg_._748, 1597_._137_._peg_._756, 1597_._137_._peg_._755, 1597_._137_._peg_._388, 1597_._137_._peg_._1413, 1597_._137_._peg_._1472, 1597_._137_._peg_._197, 1597_._137_._peg_._2570, 1597_._137_._peg_._1292, 1597_._137_._peg_._1217, 1597_._137_._peg_._2689, 1597_._137_._peg_._1780, 1597_._137_._peg_._1833, 1597_._137_._peg_._2116, 1597_._137_._peg_._298, 1597_._137_._peg_._300